output_pathwaytools_LF82 (PaulineGHG/aucomana): glycolysis I (from glucose 6-phosphate)
Organism: an organism or community that the file does not name
12 reactions and 16 genes.

reaction | equation | compartment | EC | gene rule | PMID
enolase | 2-phospho-D-glycerate ⇌ H2O + phosphoenolpyruvate | cytosol | - | LF82_0562 | -
Pyruvate kinase II | H+ + phosphoenolpyruvate + ADP → pyruvate + ATP | cytosol | - | (LF82_1789) or (LF82_1790) | -
Phosphoenolpyruvate synthase | H2O + ATP + pyruvate ⇌ 2 H+ + phosphate + phosphoenolpyruvate + AMP | cytosol | - | LF82_1709 | -
phosphoglycerate mutase gpmB | 2-phospho-D-glycerate ⇌ 3-phospho-D-glycerate | cytosol | - | LF82_3719 | -
Phosphoglycerate kinase | 3-phospho-D-glycerate + ATP ⇌ 3-phospho-D-glyceroyl phosphate + ADP | cytosol | - | LF82_1630 | -
glyceraldehyde-3-phosphate dehydrogenase c | D-glyceraldehyde 3-phosphate + phosphate + NAD+ ⇌ H+ + 3-phospho-D-glyceroyl phosphate + NADH | cytosol | - | (LF82_0802) or (LF82_0801) | -
phosphoglycerate mutase gpmB | 2-phospho-D-glycerate ⇌ 3-phospho-D-glycerate | cytosol | - | LF82_3719 | -
glucose-6-phosphate isomerase | D-glucopyranose 6-phosphate ⇌ β-D-fructofuranose 6-phosphate | cytosol | - | LF82_1629 | -
6-phosphofructokinase isozyme 2 | ATP + β-D-fructofuranose 6-phosphate → H+ + ADP + β-D-fructose 1,6-bisphosphate | cytosol | - | (LF82_1620) or (LF82_1619) | -
Fructose-bisphosphate aldolase | β-D-fructose 1,6-bisphosphate ⇌ glycerone phosphate + D-glyceraldehyde 3-phosphate | cytosol | - | (LF82_0623) or (LF82_538) | -
Triosephosphate isomerase | D-glyceraldehyde 3-phosphate ⇌ glycerone phosphate | cytosol | - | LF82_2292 | -
Fructose-1,6-bisphosphatase class II glpX | β-D-fructose 1,6-bisphosphate + H2O → phosphate + β-D-fructofuranose 6-phosphate | cytosol | - | (LF82_0625) or (LF82_0874) | -